model_Lplantarum_diamond_fast_sampler (BioSystemsUM/merlinv4_paper): Porphyrin and chlorophyll metabolism
Organism: Lactiplantibacillus plantarum WCFS1
4 reactions and 3 genes.

1. tRNA(Glu) + L-Glutamate + ATP <=> L-Glutamyl-tRNA(Glu) + Diphosphate + AMP (R05578__in), EC 6.1.1.17, 6.1.1.24
   L-Glutamate + ATP + tRNA(Glu) ⇌ Diphosphate + L-Glutamyl-tRNA(Glu) + AMP  (inside)
   Genes: lp_0609

2. N1-(5-Phospho-alpha-D-ribosyl)-5,6-dimethylbenzimidazole + H2O <=> alpha-Ribazole + Orthophosphate (R04594__in), EC 3.1.3.73
   H2O + N1-(5-Phospho-alpha-D-ribosyl)-5,6-dimethylbenzimidazole ⇌ alpha-Ribazole + Orthophosphate  (inside)
   Genes: lp_0971

3. Hydroxymethylbilane <=> Uroporphyrinogen I + H2O (R03166__in)
   Hydroxymethylbilane ⇌ H2O + Uroporphyrinogen I  (inside)

4. Fe-coproporphyrin III + 2 H+ <=> Coproporphyrin III + Fe2+ (R11329__in), EC 4.99.1.9
   2 H+ + Fe-coproporphyrin III ⇌ Coproporphyrin III + Fe2+  (inside)
   Genes: lp_1296

Genes: lp_0609, lp_0971, lp_1296